L_lactis_310 (DriesClose/Validation-PaRMMoSaHN): NAD/NADP-NADH/NADPH cytosolic interconversion (yeast)
Organism: an organism or community that the file does not name
19 reactions and 3 genes.

- ATP + NAD -> H+ + ADP + NADP in the cytosol. ATP:NAD+ 2'-phosphotransferase (EC 2.7.1.23), encoded by MAHDIM_02465.
- ATP + NADH -> H+ + ADP + NADPH in the cytosol. ATP:NADH 2'-phosphotransferase (EC 2.7.1.86, 2.7.1.96), encoded by MAHDIM_02465.
- NADP + Isocitrate -> CO2 + 2-Oxoglutarate + NADPH in the cytosol. Isocitrate:NADP+ oxidoreductase (decarboxylating) (EC 1.1.1.42), encoded by MAHDIM_03780.
- H2O + NADP + Acetaldehyde -> 2 H+ + NADPH + Acetate in the cytosol. Acetaldehyde:NADP+ oxidoreductase (EC 1.2.1.4), no gene assigned.
- NADP + D-glucose-6-phosphate <-> H+ + NADPH + 6-phospho-D-glucono-1-5-lactone in the cytosol. D-glucose-6-phosphate:NADP+ 1-oxidoreductase (EC 1.1.1.49), encoded by MAHDIM_12595.
- NADP + beta-D-Glucose 6-phosphate <-> H+ + NADPH + 6-phospho-D-glucono-1-5-lactone in the cytosol. beta-D-Glucose-6-phosphate:NADP+ 1-oxoreductase (EC 1.1.1.49), encoded by MAHDIM_12595.
- NADP + 6-O-phosphonato-alpha-D-glucopyranose <-> H+ + NADPH + 6-phospho-D-glucono-1-5-lactone in the cytosol. D-glucose-6-phosphate:NADP+ 1-oxidoreductase (EC 1.1.1.49), encoded by MAHDIM_12595.
- NADP + Isocitrate <-> H+ + NADPH + Oxalosuccinate in the cytosol. Isocitrate:NADP+ oxidoreductase (decarboxylating) (EC 1.1.1.42), encoded by MAHDIM_03780.
- H+ + Oxalosuccinate -> CO2 + 2-Oxoglutarate in the cytosol. oxalosuccinate carboxy-lyase (2-oxoglutarate-forming) (EC 1.1.1.42), encoded by MAHDIM_03780.
- NADP + D-threo-Isocitric acid <-> H+ + NADPH + Oxalosuccinate in the cytosol. Isocitrate:NADP+ oxidoreductase (EC 1.1.1.42), encoded by MAHDIM_03780.
- NADP + D-erythro-Isocitric acid <-> H+ + NADPH + Oxalosuccinate in the cytosol. Isocitrate:NADP+ oxidoreductase (EC 1.1.1.42), encoded by MAHDIM_03780.
- H2O + NADP + 6-Oxohexanoate <-> 2 H+ + NADPH + Adipate in the cytosol. 6-Oxohexanoate:NADP oxidoreductase (EC 1.2.1.4), no gene assigned.
- NAD + GTP -> H+ + NADP + GDP in the cytosol. NAD kinase (GTP) (EC 2.7.1.23), encoded by MAHDIM_02465.
- NAD + dATP -> H+ + NADP + dADP in the cytosol. NAD kinase (dATP) (EC 2.7.1.23), encoded by MAHDIM_02465.
- NAD + dGTP -> H+ + NADP + dGDP in the cytosol. NAD kinase (dGTP) (EC 2.7.1.23), encoded by MAHDIM_02465.
- NAD + dCTP -> H+ + NADP + dCDP in the cytosol. NAD kinase (dCTP) (EC 2.7.1.23), encoded by MAHDIM_02465.
- NAD + TTP -> H+ + NADP + dTDP in the cytosol. NAD kinase (dTTP) (EC 2.7.1.23), encoded by MAHDIM_02465.
- NADP + D-threo-Isocitric acid -> CO2 + 2-Oxoglutarate + NADPH in the cytosol. Isocitrate:NADP+ oxidoreductase (decarboxylating) (EC 1.1.1.42), encoded by MAHDIM_03780.
- NADP + D-erythro-Isocitric acid -> CO2 + 2-Oxoglutarate + NADPH in the cytosol. Isocitrate:NADP+ oxidoreductase (decarboxylating) (EC 1.1.1.42), encoded by MAHDIM_03780.

Genes: MAHDIM_02465, MAHDIM_03780, MAHDIM_12595